One subsystem of SRR9275343.asm1 (Gibbons-Lab/2021_microbiome_course_data), a genome-scale metabolic model of an organism or community that the file does not name: 97 reactions and 64 genes.
The model file names no subsystems; reactions are grouped by the subsystem or pathway that their identifiers have in BiGG, VMH, KEGG or MetaCyc, so a group may be only a fragment of its pathway.

- (S)-Propane-1,2-diol [extracellular space] <-> (S)-Propane-1,2-diol [cytosol]. S-Propane-1,2-diol facilitated transport, encoded by k79_44_135.
- H+ + L-Lactaldehyde + Nicotinamide adenine dinucleotide - reduced <-> (S)-Propane-1,2-diol + Nicotinamide adenine dinucleotide in the cytosol. Lacaldehyde reductase (S-propane-1,2-diol forming) (EC 1.1.1.77), encoded by k79_23_73.
- 2-dehydro-3-deoxy-D-arabinonate <-> Glycolaldehyde + Pyruvate in the cytosol. 2-dehydro-3-deoxy-D-arabinonate Aldolase, encoded by k79_65_63.
- 2-Dehydro-D-gluconate + H+ + Nicotinamide adenine dinucleotide - reduced -> D-Gluconate + Nicotinamide adenine dinucleotide in the cytosol. 2-dehydro-D-gluconate reductase (NADH), encoded by k79_36_105.
- ATP + D-Gluconate -> 6-Phospho-D-gluconate + ADP + H+ in the cytosol. Gluconokinase (EC 2.7.1.12), encoded by k79_63_195.
- 6-Phospho-D-gluconate + H2O -> D-Gluconate + Phosphate in the cytosol. Phosphogluconate phosphatase, encoded by k79_5_24.
- 2-Dehydro-D-gluconate + H+ + Nicotinamide adenine dinucleotide phosphate - reduced -> D-Gluconate + Nicotinamide adenine dinucleotide phosphate in the cytosol. 2-dehydro-D-gluconate reductase (NADPH) (EC 1.1.1.215), encoded by k79_36_105.
- 1,4-alpha-D-glucan -> Maltohexaose in the periplasm. Alpha-amylase (periplasm), encoded by k79_30_1 or k79_5_44.
- Arbutin 6-phosphate + H2O -> D-Glucose 6-phosphate + Hydroquinone in the cytosol. Arbutin 6-phosphate glucohydrolase (EC 3.2.1.86), encoded by k79_41_49.
- D-Glucose 1-phosphate <-> D-Glucose 6-phosphate in the cytosol. Phosphoglucomutase (EC 5.4.2.2, 5.4.2.5, 5.4.2.8), encoded by k79_5_24 or k79_63_26 or k79_65_66.
- N-acetylmuramate 6-phosphate + H2O -> N-Acetyl-D-glucosamine 6-phosphate + D-Lactate in the cytosol. N-acetylmuramate 6-phosphate hydrolase (EC 4.2.1.126), no gene assigned.
- N-Acetyl-D-glucosamine 6-phosphate + H2O -> Acetate + D-Glucosamine 6-phosphate in the cytosol. N-acetylglucosamine-6-phosphate deacetylase (EC 3.5.1.25), encoded by k79_41_38.
- N-Acetyl-D-mannosamine 6-phosphate <-> N-Acetyl-D-glucosamine 6-phosphate in the cytosol. N-acetylmannosamine 6-phosphate epimerase (EC 5.1.3.9), no gene assigned.
- Adenosine + H2O -> Adenine + D-Ribose in the cytosol. Adenosine hydrolase (EC 3.2.2.1, 3.2.2.7, 3.2.2.8), encoded by k79_49_116.
- ATP + D-Ribose -> ADP + H+ + Alpha-D-Ribose 5-phosphate in the cytosol. Ribokinase (EC 2.7.1.15), encoded by k79_44_142.
- Alpha-D-Ribose 1-phosphate <-> Alpha-D-Ribose 5-phosphate in the cytosol. Phosphopentomutase (EC 5.4.2.2, 5.4.2.7), encoded by k79_63_26 or k79_65_66.
- H2O + Alpha-D-Ribose 5-phosphate -> Phosphate + D-Ribose in the cytosol. Ribose 5-phosphate phosphatase, encoded by k79_23_18 or k79_31_18 or k79_36_46 or k79_5_24.
- Methanol + Nicotinamide adenine dinucleotide <-> Formaldehyde + H+ + Nicotinamide adenine dinucleotide - reduced in the cytosol. Alcohol dehydrogenase (methanol) (EC 1.1.1.244), encoded by k79_23_73.
- D-Glyceraldehyde + H+ + Nicotinamide adenine dinucleotide - reduced <-> Glycerol + Nicotinamide adenine dinucleotide in the cytosol. Alcohol dehydrogenase (glycerol) (EC 1.1.1.21, 1.1.1.72), encoded by k79_23_73 or k79_63_72.
- Butanol + Nicotinamide adenine dinucleotide <-> Butanal + H+ + Nicotinamide adenine dinucleotide - reduced in the cytosol. Alcohol dehydrogenase (butanol) (EC 1.1.1.-), encoded by k79_23_73 or k79_63_72.
- Butanal + H2O + Nicotinamide adenine dinucleotide -> Butyrate (n-C4:0) + 2 H+ + Nicotinamide adenine dinucleotide - reduced in the cytosol. Aldehyde dehydrogenase (butanal, NAD), no gene assigned.
- N-Acetyl-D-mannosamine + ATP -> N-Acetyl-D-mannosamine 6-phosphate + ADP + H+ in the cytosol. N-acetyl-D-mannosamine kinase (EC 2.7.1.60), encoded by k79_23_36 or k79_23_43.
- L-Arabinose <-> L-Ribulose in the cytosol. L-arabinose isomerase (EC 5.3.1.4, 5.3.1.5), encoded by k79_44_20.
- ATP + L-Ribulose -> ADP + H+ + L-Ribulose 5-phosphate in the cytosol. L-ribulokinase (L-ribulose) (EC 2.7.1.16), encoded by k79_44_22.
- L-Ribulose 5-phosphate <-> D-Xylulose 5-phosphate in the cytosol. L-ribulose-phosphate 4-epimerase (EC 5.1.3.4), encoded by k79_44_21 or k79_61_21.
- L-ascorbate-6-phosphate + H2O -> 3-keto-L-gulonate-6-phosphate + H+ in the cytosol. L-ascorbate 6-phosphate lactonase (EC 3.1.1.-), no gene assigned.
- 3-keto-L-gulonate-6-phosphate + H+ -> CO2 + L-Xylulose 5-phosphate in the cytosol. 3-keto-L-gulonate 6-phosphate decarboxylase (EC 4.1.1.85), no gene assigned.
- L-Xylulose 5-phosphate -> L-Ribulose 5-phosphate in the cytosol. L-xylulose 5-phosphate 3-epimerase (EC 5.-.-.-, 5.1.3.22), no gene assigned.
- 6-Phospho-beta-D-glucosyl-(1,4)-D-glucose + H2O -> D-Glucose 6-phosphate + D-Glucose in the cytosol. 6-phospho-beta-glucosidase, encoded by k79_41_49.
- D-Glucose <-> D-Fructose in the cytosol. Xylose isomerase (EC 5.3.1.5), encoded by k79_23_54.
- ATP + D-Fructose -> ADP + D-Fructose 6-phosphate + H+ in the cytosol. Hexokinase (D-fructose:ATP) (EC 2.7.1.1, 2.7.1.4), encoded by k79_44_142.
- D-Fructose 6-phosphate + H2O -> D-Fructose + Phosphate in the cytosol. D-fructose 6-phosphate phosphatase, encoded by k79_23_18 or k79_31_18 or k79_36_46 or k79_5_24.
- D-Mannose 6-phosphate <-> D-Fructose 6-phosphate in the cytosol. Mannose-6-phosphate isomerase (EC 5.3.1.8), encoded by k79_61_100 or k79_61_62.
- Nicotinamide adenine dinucleotide + D-Sorbitol 6-phosphate <-> D-Fructose 6-phosphate + H+ + Nicotinamide adenine dinucleotide - reduced in the cytosol. Sorbitol-6-phosphate dehydrogenase (EC 1.1.1.140), no gene assigned.
- Cyclic diguanosine monophosphate + H2O -> 5-Phosphoguanylyl(3->5)guanosine + H+ in the cytosol. 3,5-cyclic-nucleotide phosphodiesterase, encoded by k79_23_74 or k79_44_6 or k79_61_265.
- Cytidine + H2O -> Cytosine + D-Ribose in the cytosol. Cytidine hydrolase (EC 3.2.2.3, 3.2.2.8), encoded by k79_49_116.
- Diacetylchitobiose-6-phosphate + H2O -> N-Acetyl-D-glucosamine 6-phosphate + N-Acetyl-D-glucosamine in the cytosol. Diacetylchitobiose-6-phosphate hydrolase, no gene assigned.
- 2,5-diketo-D-gluconate + H+ + Nicotinamide adenine dinucleotide phosphate - reduced -> 2-Dehydro-L-gulonate + Nicotinamide adenine dinucleotide phosphate in the cytosol. 2,5-diketo-D-gluconate reductase, encoded by k79_44_8 or k79_49_94.
- 2-Dehydro-L-gulonate + H+ + Nicotinamide adenine dinucleotide - reduced -> L-Idonate + Nicotinamide adenine dinucleotide in the cytosol. 2-dehydro-L-gulonate reductase (NADH), encoded by k79_36_105.
- 5-Dehydro-D-gluconate + H+ + Nicotinamide adenine dinucleotide - reduced <-> L-Idonate + Nicotinamide adenine dinucleotide in the cytosol. L-idonate 5-dehydrogenase (EC 1.1.1.264, 1.1.1.366), no gene assigned.
- 2-Dehydro-L-gulonate + H+ + Nicotinamide adenine dinucleotide phosphate - reduced -> L-Idonate + Nicotinamide adenine dinucleotide phosphate in the cytosol. 2-dehydro-L-gulonate reductase (NADPH), encoded by k79_36_105.
- 2,5-diketo-D-gluconate + H+ + Nicotinamide adenine dinucleotide - reduced -> 5-Dehydro-D-gluconate + Nicotinamide adenine dinucleotide in the cytosol. 2,5-diketo-D-gluconate reductase (NADH), encoded by k79_36_105.
- 5-Dehydro-D-gluconate + H+ + Nicotinamide adenine dinucleotide phosphate - reduced -> D-Gluconate + Nicotinamide adenine dinucleotide phosphate in the cytosol. 5-dehydro-D-gluconate reductase (EC 1.1.1.69), encoded by k79_61_197.
- 2,5-diketo-D-gluconate + H+ + Nicotinamide adenine dinucleotide phosphate - reduced -> 5-Dehydro-D-gluconate + Nicotinamide adenine dinucleotide phosphate in the cytosol. 2,5-diketo-D-gluconate reductase (NADPH) (EC 1.1.1.215), encoded by k79_36_105.
- ATP + Deoxyribose -> 2-Deoxy-D-ribose 5-phosphate + ADP + H+ in the cytosol. Deoxyribokinase (EC 2.7.1.15), encoded by k79_44_142.
- 2-Deoxy-D-ribose 5-phosphate -> Acetaldehyde + Glyceraldehyde 3-phosphate in the cytosol. Deoxyribose-phosphate aldolase (EC 4.1.2.4), no gene assigned.
- D-Fructose 1-phosphate + H2O -> D-Fructose + Phosphate in the cytosol. D-fructose 1-phosphate phosphatase, encoded by k79_31_18 or k79_36_46 or k79_5_24.
- L-Fuculose 1-phosphate <-> Dihydroxyacetone phosphate + L-Lactaldehyde in the cytosol. L-fuculose 1-phosphate aldolase (EC 4.1.2.17), encoded by k79_44_21.
- Dihydroxyacetone phosphate + H2O -> Dihydroxyacetone + Phosphate in the cytosol. Alkaline phosphatase (EC 3.1.3.1, 3.1.3.2), encoded by k79_5_24 or k79_5_30.
- Dihydroxyacetone + Phosphoenolpyruvate -> Dihydroxyacetone phosphate + Pyruvate in the cytosol. Dihydroxyacetone phosphotransferase (EC 2.7.1.121), encoded by k79_63_224.
- Glycerol 3-phosphate + Nicotinamide adenine dinucleotide phosphate <-> Dihydroxyacetone phosphate + H+ + Nicotinamide adenine dinucleotide phosphate - reduced in the cytosol. Glycerol-3-phosphate dehydrogenase (NADP) (EC 1.1.1.94), encoded by k79_63_205.
- H2O + Sucrose 6-phosphate -> D-Fructose + D-Glucose 6-phosphate in the cytosol. Beta-fructofuranosidase (EC 3.2.1.26), encoded by k79_49_102.
- Glycerol 2-phosphate + H2O -> Glycerol + Phosphate in the periplasm. Glycerol 2-phosphate phosphatase (periplasmic) (EC 3.1.3.19), encoded by k79_5_30.
- Glycerol 3-phosphate + H2O -> Glycerol + Phosphate in the cytosol. Glycerol-3-phosphatase (EC 3.1.3.2, 3.1.3.21), encoded by k79_23_18.
- H2O + Melibiose -> D-Galactose + D-Glucose in the cytosol. A-galactosidase (melibiose) (EC 3.2.1.22), encoded by k79_41_8 or k79_5_44.
- ATP + D-Galactose <-> ADP + Alpha-D-Galactose 1-phosphate + H+ in the cytosol. Galactokinase (EC 2.7.1.6), encoded by k79_65_30.
- Alpha-D-Galactose 1-phosphate + UDPglucose <-> D-Glucose 1-phosphate + UDPgalactose in the cytosol. UDPglucose--hexose-1-phosphate uridylyltransferase (EC 2.7.7.12), encoded by k79_65_29.
- Maltopentaose + Phosphate <-> D-Glucose 1-phosphate + Maltotetraose in the cytosol. Maltodextrin phosphorylase (maltopentaose) (EC 2.4.1.1), encoded by k79_5_94.
- Maltohexaose + Phosphate <-> D-Glucose 1-phosphate + Maltopentaose in the cytosol. Maltodextrin phosphorylase (maltohexaose) (EC 2.4.1.1), encoded by k79_5_94.
- Maltoheptaose + Phosphate <-> D-Glucose 1-phosphate + Maltohexaose in the cytosol. Maltodextrin phosphorylase (maltoheptaose) (EC 2.4.1.1), encoded by k79_5_94.
- Maltose + Maltohexaose -> D-Glucose + Maltoheptaose in the cytosol. Amylomaltase (maltohexaose) (EC 2.4.1.25), encoded by k79_5_45 or k79_63_80.
- H2O + Maltoheptaose -> D-Glucose + Maltohexaose in the cytosol. Maltodextrin glucosidase (maltoheptaose) (EC 3.2.1.20), encoded by k79_41_3 or k79_5_44.
- H2O + Maltohexaose -> D-Glucose + Maltopentaose in the cytosol. Maltodextrin glucosidase (maltohexaose) (EC 3.2.1.20), encoded by k79_41_3 or k79_5_44.
- Maltose + Maltopentaose -> D-Glucose + Maltohexaose in the cytosol. Amylomaltase (maltopentaose) (EC 2.4.1.25), encoded by k79_5_45 or k79_63_80.
- H2O + Maltopentaose -> D-Glucose + Maltotetraose in the cytosol. Maltodextrin glucosidase (maltopentaose) (EC 3.2.1.20, 3.2.1.74), encoded by k79_41_3 or k79_5_44.
- Maltose + Maltotetraose -> D-Glucose + Maltopentaose in the cytosol. Amylomaltase (maltotetraose) (EC 2.4.1.25), encoded by k79_5_45 or k79_63_80.
- H2O + Maltotetraose -> D-Glucose + Maltotriose in the cytosol. Maltodextrin glucosidase (maltotetraose), encoded by k79_41_3 or k79_5_44.
- Maltose + Maltotriose -> D-Glucose + Maltotetraose in the cytosol. Amylomaltase (maltotriose) (EC 2.4.1.25), encoded by k79_5_45 or k79_63_80.
- H2O + Maltotriose -> D-Glucose + Maltose in the cytosol. Maltodextrin glucosidase (maltotriose) (EC 3.2.1.20), encoded by k79_41_3 or k79_41_36 or k79_5_44.
- Trehalose <-> Maltose in the cytosol. Maltose trehalose isomerase (EC 5.4.99.16), encoded by k79_41_3 or k79_5_44 or k79_5_46.
- UDPglucose <-> UDPgalactose in the cytosol. UDPglucose 4-epimerase (EC 5.1.3.2), encoded by k79_23_84.
- Galactitol 1-phosphate + Nicotinamide adenine dinucleotide <-> H+ + Nicotinamide adenine dinucleotide - reduced + D-Tagatose 6-phosphate in the cytosol. Galactitol-1-phosphate dehydrogenase (EC 1.1.1.251), encoded by k79_63_76.
- H+ + Hydroxypyruvate + Nicotinamide adenine dinucleotide - reduced -> (R)-Glycerate + Nicotinamide adenine dinucleotide in the cytosol. Hydroxypyruvate reductase (NADH) (EC 1.1.1.26, 1.1.1.29, 1.1.1.81), encoded by k79_36_105 or k79_49_39 or k79_49_44.
- H+ + Hydroxypyruvate + Nicotinamide adenine dinucleotide phosphate - reduced -> (R)-Glycerate + Nicotinamide adenine dinucleotide phosphate in the cytosol. Hydroxypyruvate reductase (NADPH) (EC 1.1.1.79, 1.1.1.81), encoded by k79_36_105 or k79_49_39.
- Acetyl-CoA + Hexanoate (n-C6:0) -> Acetate + Hexanoyl-CoA (n-C6:0CoA) in the cytosol. Acetyl-CoA:hexanoate-CoA transferase (EC 2.8.3.8), no gene assigned.
- Myo-Inositol + O2 <-> D-Glucuronate + H2O + H+ in the cytosol. Myo-Inositol:oxygen oxidoreductase (EC 1.13.99.1), no gene assigned.
- H2O + Lactose -> D-Galactose + D-Glucose in the cytosol. B-galactosidase (EC 3.2.1.108, 3.2.1.23), encoded by k79_23_38 or k79_41_39 or k79_41_43 or k79_45_4.
- H2O + Lactose -> D-Galactose + D-Glucose in the periplasm. B-galactosidase (EC 3.2.1.108, 3.2.1.23), encoded by k79_45_7.
- D-Malate + Nicotinamide adenine dinucleotide -> CO2 + Nicotinamide adenine dinucleotide - reduced + Pyruvate in the cytosol. Malate decarboxylating oxidoreductase (decarboxylating) (EC 1.1.1.83), encoded by k79_65_21.
- Flavin adenine dinucleotide oxidized + Isovaleryl-CoA <-> 3-Methylbut-2-enoyl-CoA + Flavin adenine dinucleotide reduced in the cytosol. 3-Methylbutanoyl-CoA:(acceptor) 2,3-oxidoreductase (EC 1.3.8.4, 1.3.8.7, 1.3.99.10), no gene assigned.
- 2-Methylcitrate -> Cis-2-Methylaconitate + H2O in the cytosol. 2-methylcitrate dehydratase (EC 4.2.1.79), no gene assigned.
- Cis-2-Methylaconitate + H2O <-> Methylisocitrate in the cytosol. 2-methylisocitrate dehydratase (EC 4.2.1.99), encoded by k79_2_120.
- H+ + (S)-Methylmalonyl-CoA -> CO2 + Propanoyl-CoA in the cytosol. Methylmalonyl-CoA decarboxylase (EC 4.1.1.41, 4.1.1.9), encoded by k79_63_135.
- Phosphate + Propanoyl-CoA -> Coenzyme A + Propanoyl phosphate in the cytosol. Phosphate acetyltransferase (EC 2.3.1.222, 2.3.1.8), encoded by k79_61_129.
- ADP + Propanoyl phosphate <-> ATP + Propionate (n-C3:0) in the cytosol. Propionate kinase (EC 2.7.2.15), encoded by k79_61_128.
- 2-Oxobutanoate + Coenzyme A -> Formate + Propanoyl-CoA in the cytosol. 2-Oxobutanoate formate lyase (EC 2.3.1.54), encoded by k79_31_14 or k79_45_14 or (k79_31_13 and k79_31_14).
- 2-Phosphoglycolate + H2O -> Glycolate + Phosphate in the cytosol. Phosphoglycolate phosphatase (EC 3.1.3.18), encoded by k79_36_46 or k79_5_24.
- D-Mannose 1-phosphate <-> D-Mannose 6-phosphate in the cytosol. Phosphomannomutase (EC 5.4.2.8), encoded by k79_61_100 or k79_63_26 or k79_65_66.
- H2O + D-Mannose 6-phosphate -> D-Mannose + Phosphate in the cytosol. Mannose 6-phosphate phosphatase, encoded by k79_23_18 or k79_31_18.
- H+ + D-Lactaldehyde + Nicotinamide adenine dinucleotide phosphate - reduced -> (R)-Propane-1,2-diol + Nicotinamide adenine dinucleotide phosphate in the cytosol. Propane-1,2-diol:NADP+ 1-oxidoreductase (EC 1.1.1), encoded by k79_44_8 or k79_49_94.
- H2O + Alpha-D-Ribose 5-phosphate -> Phosphate + D-Ribose in the periplasm. Ribose 5-phosphate phosphatase, encoded by k79_5_30.
- H2O + D-Ribulose 5-phosphate -> Phosphate + D-Ribulose in the cytosol. Ribulose-5-Phosphate Phosphatase, encoded by k79_36_46.
- H2O + Sucrose -> D-Fructose + D-Glucose in the cytosol. Sucrose hydrolyzing enzyme (EC 2.4.1.10, 2.4.1.4, 2.4.1.9, 3.2.1.10, 3.2.1.20, 3.2.1.26, 3.2.1.48), encoded by k79_41_3 or k79_49_102.
- H2O + Alpha,alpha'-Trehalose 6-phosphate -> D-Glucose 6-phosphate + D-Glucose in the cytosol. Trehalose-6-phosphate hydrolase (EC 3.2.1.122, 3.2.1.93), encoded by k79_41_3.
- H2O + Uridine -> D-Ribose + Uracil in the cytosol. Uridine hydrolase (EC 3.2.2.3), encoded by k79_49_116.
- D-Xylose <-> D-Xylulose in the cytosol. Xylose isomerase (EC 5.3.1.5), encoded by k79_23_54.
- ATP + D-Xylulose -> ADP + H+ + D-Xylulose 5-phosphate in the cytosol. Xylulokinase (EC 2.7.1.17), encoded by k79_23_44 or k79_44_22.

Genes: k79_44_135, k79_65_63, k79_36_105, k79_61_197, k79_30_1, k79_5_44, k79_41_49, k79_49_116, k79_41_38, k79_23_73, k79_63_72, k79_5_24, k79_5_30, k79_5_45, k79_63_80, k79_23_36, k79_23_43, k79_44_20, k79_23_74, k79_44_6, k79_61_265, k79_63_224, k79_44_8, k79_49_94, k79_44_142, k79_31_18, k79_36_46, k79_23_18, k79_44_21, k79_49_102, k79_63_205, k79_65_30, k79_41_8, k79_63_76, k79_63_195, k79_49_39, k79_49_44, k79_23_38, k79_41_39, k79_41_43, k79_45_4, k79_45_7, k79_65_21, k79_61_100, k79_61_62, k79_2_120, k79_41_3, k79_41_36, k79_5_94, k79_63_135, k79_5_46, k79_31_14, k79_45_14, k79_31_13, k79_63_26, k79_65_66, k79_61_128, k79_61_129, k79_44_22, k79_61_21, k79_23_84, k79_65_29, k79_23_54, k79_23_44

Subsystem: Alternate Carbon Metabolism